Riboflavin, FMN and FAD metabolism in Geobacter sulfurreducens PCA
Subsystem of Geobacter_sulfurreducens_PCA_SEED_model (yw595/SEED), a genome-scale metabolic model of Geobacter sulfurreducens PCA. It holds 8 reactions and 5 genes.

1. GTP 7,8-8,9-dihydrolase (pyrophosphate-forming) (rxn00300), EC 3.5.4.25
   3 H2O + GTP → PPi + Formate + H+ + 2,5-Diamino-6-(5'-phosphoribosylamino)-4-pyrimidineone  (cytosol)
   Genes: peg.1679

2. 2,5-Diamino-6-hydroxy-4-(5-phosphoribosylamino)-pyrimidine (rxn02475), EC 3.5.4.26
   H2O + H+ + 2,5-Diamino-6-(5'-phosphoribosylamino)-4-pyrimidineone → NH3 + 5-Amino-6--5-phosphoribosylaminouracil  (cytosol)
   Genes: peg.1677

3. 5-amino-6-(5-phosphoribitylamino)uracil:NADP+ 1'-oxidoreductase (rxn02474), EC 1.1.1.193
   NADP + 5-Amino-6--5-phosphoribitylaminouracil ⇌ NADPH + H+ + 5-Amino-6--5-phosphoribosylaminouracil  (cytosol)
   Genes: peg.1677

4. 3,4-Dihydroxy-2-butanone 4-phosphate synthase (rxn05040), EC 4.1.99.12
   D-Ribulose5-phosphate → Formate + H+ + 3-4-dihydroxy-2-butanone4-phosphate  (cytosol)
   Genes: peg.1679

5. 6,7-Dimethyl-8-(1-D-ribityl)lumazine:6,7-dimethyl-8-(1-D-ribityl) (rxn03080), EC 2.5.1.78
   4--1-D-Ribitylamino-5-aminouracil + 3-4-dihydroxy-2-butanone4-phosphate ⇌ 2 H2O + Phosphate + H+ + 6-7-Dimethyl-8--1-D-ribityllumazine  (cytosol)
   Genes: peg.1680

6. 6,7-Dimethyl-8-(1-D-ribityl)lumazine:6,7-dimethyl-8-(1-D-ribityl) (rxn00048), EC 2.5.1.9
   2 6-7-Dimethyl-8--1-D-ribityllumazine → Riboflavin + 4--1-D-Ribitylamino-5-aminouracil  (cytosol)
   Genes: peg.1678

7. ATP:riboflavin 5'-phosphotransferase (rxn00392), EC 2.7.1.26
   ATP + Riboflavin ⇌ ADP + FMN  (cytosol)
   Genes: peg.1476

8. ATP:FMN adenylyltransferase (rxn00122), EC 2.7.7.2
   ATP + FMN → PPi + FAD  (cytosol)
   Genes: peg.1476

Genes: peg.1476, peg.1678, peg.1679, peg.1680, peg.1677